32040.0 (lanl/friendlyNets): Transport
Organism: Paracidovorax konjaci
109 reactions and 199 genes.
The model file names no subsystems; reactions are grouped by the subsystem or pathway that their identifiers have in BiGG, VMH, KEGG or MetaCyc, so a group may be only a fragment of its pathway.

reaction | equation | compartment | EC | gene rule | PMID
Transport of dicarboxylates, extracellular | H+ [extracellular space] + Fumarate [extracellular space] <=> Fumarate [cytosol] + H+ [cytosol] | several | 2.A.56.-.- | SFE08622.1 or SFD96689.1 or SFE30686.1 | -
nitrite transport in via proton symport, reversible | Nitrite [extracellular space] + H+ [extracellular space] <=> Nitrite [cytosol] + H+ [cytosol] | several | - | SFD79756.1 or SFD79748.1 | -
Nitrate reductase (Menaquinol-8) (periplasm) | Nitrate [cytosol] + 2 H+ [cytosol] + Menaquinol 8 [cytosol] <=> H2O [cytosol] + 2 H+ [extracellular space] + Nitrite [cytosol] + Menaquinone 8 [cytosol] | several | - | SFE12332.1 or SFE12394.1 or (SFD79800.1 and SFD79790.1 and SFD79818.1 and SFD79773.1) | -
Nitrate reductase cytochrome-c type (2 protons translocated) | Cytochrome-C-red [cytosol] + 3 H+ [extracellular space] + Nitrate [cytosol] <=> Cytochrome-C-ox [cytosol] + H2O [cytosol] + Nitrite [cytosol] | several | - | SFD79773.1 or SFD79800.1 or SFD79818.1 or SFE12377.1 or SFE12332.1 or SFE12394.1 or SFD79790.1 | -
Transport of succinate, extracellular | Succinate [extracellular space] + H+ [extracellular space] <=> Succinate [cytosol] + H+ [cytosol] | several | 2.A.56.-.- | SFE08622.1 or SFD96689.1 or SFE30686.1 | -
4-Hydroxybenzoate transport via proton symport | 4-Hydroxybenzoate [extracellular space] + H+ [extracellular space] <=> 4-Hydroxybenzoate [cytosol] + H+ [cytosol] | several | - | SFD72586.1 | -
L-methionine R-oxide transport via ABC system | L-methionine R-oxide [extracellular space] + H2O [cytosol] + ATP [cytosol] => L-methionine R-oxide [cytosol] + ADP [cytosol] + Phosphate [cytosol] + H+ [cytosol] | several | - | (SFE31425.1 or SFD52373.1) and (SFD52296.1 or SFE31492.1 or SFE22696.1 or SFE31469.1) | -
Lead (Pb+2) ABC transporter | Pb [cytosol] + H2O [cytosol] + ATP [cytosol] => Pb [extracellular space] + ADP [cytosol] + Phosphate [cytosol] + H+ [cytosol] | several | - | SFD74791.1 or SFD95688.1 or SFE10178.1 or SFD62561.1 or SFD62740.1 | -
glycine transport in/out via proton symport | Glycine [extracellular space] + H+ [extracellular space] <=> Glycine [cytosol] + H+ [cytosol] | several | 2.A.3.1.- | SFE26828.1 | -
arsenobetaine transport in via proton symport | ARSENOBETAINE [extracellular space] + H+ [extracellular space] <=> ARSENOBETAINE [cytosol] + H+ [cytosol] | several | - | SFE17374.1 | -
phosphate ABC transporter permease protein | PPi [cytosol] + H+ [cytosol] => PPi [extracellular space] + H+ [extracellular space] | several | - | SFE03815.1 | -
salicin transport via PEP:Pyr PTS | Phosphoenolpyruvate [cytosol] + Salicin [extracellular space] <=> Salicin-6P [cytosol] + Pyruvate [cytosol] | several | - | SFE28047.1 or SFD81386.1 | -
D-glucosamine transport via PEP:Pyr PTS | GLUM [extracellular space] + Phosphoenolpyruvate [cytosol] <=> D-Glucosamine phosphate [cytosol] + Pyruvate [cytosol] | several | - | SFE28047.1 or SFD81386.1 | -
D-fructose transport via PEP:Pyr PTS | D-Fructose [extracellular space] + Phosphoenolpyruvate [cytosol] <=> D-fructose-1-phosphate [cytosol] + Pyruvate [cytosol] | several | - | SFD81426.1 or SFD81386.1 or SFE28047.1 or SFD81386.1 or SFD81426.1 | -
mannitol transport via PEP:Pyr PTS | D-Mannitol [extracellular space] + Phosphoenolpyruvate [cytosol] <=> D-mannitol-1-phosphate [cytosol] + Pyruvate [cytosol] | several | - | SFE28047.1 or SFD81386.1 | -
maltose transport via PEP:Pyr PTS | Maltose [extracellular space] + Phosphoenolpyruvate [cytosol] <=> maltose-6-phosphate [cytosol] + Pyruvate [cytosol] | several | - | SFE28047.1 or SFD81386.1 | -
sucrose transport via PEP:Pyr PTS | Sucrose [extracellular space] + Phosphoenolpyruvate [cytosol] <=> 6-Phosphosucrose [cytosol] + Pyruvate [cytosol] | several | - | SFE28047.1 or SFD81386.1 | -
Galactitol transport via PEP:Pyr PTS | Dulcose [extracellular space] + Phosphoenolpyruvate [cytosol] <=> Galactitol 1-phosphate [cytosol] + Pyruvate [cytosol] | several | - | SFE28047.1 or SFD81386.1 | -
N-Acetyl-D-glucosamine transport via PEP:Pyr PTS | N-Acetyl-D-glucosamine [extracellular space] + Phosphoenolpyruvate [cytosol] <=> N-Acetyl-D-glucosamine 6-phosphate [cytosol] + Pyruvate [cytosol] | several | - | SFE28047.1 or SFD81386.1 | -
arbutin transport via PEP:Pyr PTS | Ursin [extracellular space] + Phosphoenolpyruvate [cytosol] <=> Arbutin-6P [cytosol] + Pyruvate [cytosol] | several | - | SFE28047.1 or SFD81386.1 | -
D-sorbitol transport via PEP:Pyr PTS (periplasm) | Sorbitol [extracellular space] + Phosphoenolpyruvate [cytosol] <=> Sorbitol 6-phosphate [cytosol] + Pyruvate [cytosol] | several | - | SFE28047.1 or SFD81386.1 | -
D-mannose transport via PEP:Pyr PTS | D-Mannose [extracellular space] + Phosphoenolpyruvate [cytosol] <=> D-mannose-6-phosphate [cytosol] + Pyruvate [cytosol] | several | - | SFE28047.1 or SFD81386.1 | -
D-glucose transport via PEP:Pyr PTS | D-Glucose [extracellular space] + Phosphoenolpyruvate [cytosol] <=> D-glucose-6-phosphate [cytosol] + Pyruvate [cytosol] | several | - | SFE28073.1 or SFD81386.1 or SFE28047.1 or SFD81386.1 or SFE28099.1 | -
trehalose transport via PEP:Pyr PTS | TRHL [extracellular space] + Phosphoenolpyruvate [cytosol] <=> Pyruvate [cytosol] + Trehalose 6-phosphate [cytosol] | several | - | SFE28047.1 or SFD81386.1 | -
Cadmium-translocating P-type ATPase | Cd2+ [cytosol] + H2O [cytosol] + ATP [cytosol] => Cd2+ [extracellular space] + ADP [cytosol] + Phosphate [cytosol] + H+ [cytosol] | several | 3.6.3.3, 3.6.3.46, 3.A.3.-.- | SFD74791.1 or SFD95688.1 or SFE10178.1 or SFD62561.1 or SFD62740.1 | -
cadminum transport out via antiport | H+ [extracellular space] + K+ [extracellular space] + Cd2+ [cytosol] <=> H+ [cytosol] + K+ [cytosol] + Cd2+ [extracellular space] | several | - | SFD62840.1 | -
Cob(1)alamin transport via ABC system (periplasm) | Cbl [extracellular space] + H2O [cytosol] + ATP [cytosol] => Cbl [cytosol] + ADP [cytosol] + Phosphate [cytosol] + H+ [cytosol] | several | 3.6.3.33 | SFD97133.1 or SFD97124.1 or SFD98929.1 or SFD45113.1 or SFD98878.1 | -
ATP phosphohydrolase (glycerol-3-phosphate-importing) | Glycerol-3-phosphate [extracellular space] + H2O [cytosol] + ATP [cytosol] => ADP [cytosol] + Phosphate [cytosol] + H+ [cytosol] + Glycerol-3-phosphate [cytosol] | several | 3.6.3.20, 7.6.2.j | SFD81863.1 or SFE24151.1 or SFE24167.1 or SFE24186.1 or SFE24200.1 | -
Glucose dehydrogenase (ubiquinone-8 as acceptor) (periplasm) | D-Glucose [cytosol] + Ubiquinone-8 [extracellular space] + H2O [cytosol] => GLCN [cytosol] + Ubiquinol-8 [extracellular space] + H+ [cytosol] | several | - | SFE25671.1 | -
Urea-ABC transport | Urea [extracellular space] + H2O [cytosol] + ATP [cytosol] => Urea [cytosol] + ADP [cytosol] + Phosphate [cytosol] + H+ [cytosol] | several | - | SFE08580.1 or SFE08563.1 or SFE08596.1 or SFE08548.1 or SFE30526.1 | -
nonpolar-amino-acid-transporting ATPase | L-Leucine [extracellular space] + H2O [cytosol] + ATP [cytosol] => L-Leucine [cytosol] + ADP [cytosol] + Phosphate [cytosol] + H+ [cytosol] | several | 3.6.3.22 | SFE03700.1 or SFE03758.1 or SFE03725.1 or SFD99337.1 or SFE03741.1 or SFD65691.1 or SFE13074.1 or SFD80558.1 or SFD85161.1 or SFD64113.1 or SFD99296.1 or SFD71505.1 or SFD71516.1 or SFD64103.1 or SFD99312.1 or SFD85106.1 or SFD80632.1 | -
Ammonia transport via diffusion | NH3 [extracellular space] <=> NH3 [cytosol] | several | - | SFD71189.1 | -
nickel transport via ABC system | Ni2+ [extracellular space] + H2O [cytosol] + ATP [cytosol] => Ni2+ [cytosol] + ADP [cytosol] + Phosphate [cytosol] + H+ [cytosol] | several | 3.6.3.24, 7.2.2.i | SFD63236.1 or SFD84277.1 or SFD44427.1 or SFE29823.1 or SFE14070.1 or SFD94118.1 or SFE29801.1 or SFD84290.1 or SFD94106.1 or SFE29845.1 or SFE14050.1 or SFD84301.1 or SFD63221.1 or SFD44432.1 or SFD44448.1 or SFD63207.1 or SFD94088.1 or SFE29868.1 or SFD84340.1 or SFE14032.1 | -
hexanesulfonate transport via ABC system | hexanesulfonate [extracellular space] + H2O [cytosol] + ATP [cytosol] => hexanesulfonate [cytosol] + ADP [cytosol] + Phosphate [cytosol] + H+ [cytosol] | several | - | SFD66221.1 or SFD66125.1 or SFD66190.1 | -
potassium irreversible transport via proton symporter | K+ [extracellular space] + H+ [extracellular space] <=> K+ [cytosol] + H+ [cytosol] | several | 2.A.37.-.- | SFD88523.1 or SFD88503.1 or SFD88533.1 | -
phosphate-transporting ATPase | Phosphate [extracellular space] + H2O [cytosol] + ATP [cytosol] => ADP [cytosol] + 2 Phosphate [cytosol] + H+ [cytosol] | several | 3.6.3.27, 3.A.1.7.-, 7.3.2.1 | SFD53610.1 or SFD53593.1 or SFD53558.1 or SFD43184.1 or SFD53580.1 | -
nonpolar-amino-acid-transporting ATPase | L-Methionine [extracellular space] + H2O [cytosol] + ATP [cytosol] => ADP [cytosol] + Phosphate [cytosol] + L-Methionine [cytosol] + H+ [cytosol] | several | 3.6.3.22 | SFD52388.1 or SFE31450.1 or ((SFE31425.1 or SFD52373.1) and (SFD52296.1 or SFE31492.1 or SFE22696.1 or SFE31469.1)) | -
cytochrome oxidase bo3 (ubiquinol-8: 2.5 protons) | 0.5 O2 [cytosol] + 2.5 H+ [cytosol] + Ubiquinol-8 [cytosol] => H2O [cytosol] + 2.5 H+ [extracellular space] + Ubiquinone-8 [cytosol] | several | - | SFD58127.1 or SFD57858.1 or SFD57809.1 or (SFD48183.1 and SFD48201.1) or SFD57843.1 or SFD57828.1 | -
ATP phosphohydrolase (polar-amino-acid-importing) | L-Histidine [extracellular space] + H2O [cytosol] + ATP [cytosol] => ADP [cytosol] + Phosphate [cytosol] + H+ [cytosol] + L-Histidine [cytosol] | several | 3.6.3.21 | SFD54837.1 or SFD54860.1 or SFD54819.1 | -
ethanesulfonate transport via ABC system | ethanesulfonate [extracellular space] + H2O [cytosol] + ATP [cytosol] => ethanesulfonate [cytosol] + ADP [cytosol] + Phosphate [cytosol] + H+ [cytosol] | several | - | SFD66221.1 or SFD66125.1 or SFD66190.1 | -
ATP phosphohydrolase (taurine-importing) | Taurine [extracellular space] + H2O [cytosol] + ATP [cytosol] => Taurine [cytosol] + ADP [cytosol] + Phosphate [cytosol] + H+ [cytosol] | several | 3.6.3.36, 3.A.1.17.- | SFD57250.1 or SFD81975.1 or SFD81962.1 or SFD81987.1 or SFD82002.1 | -
D-serine transport via proton symport | D-Serine [extracellular space] + H+ [extracellular space] <=> H+ [cytosol] + D-Serine [cytosol] | several | 2.A.3.1.- | SFE26828.1 | -
SERt2 | L-Serine [extracellular space] + H+ [extracellular space] <=> L-Serine [cytosol] + H+ [cytosol] | several | 2.A.42.-.- | SFE26828.1 | -
D-methionine transport via ABC system | D-Methionine [extracellular space] + H2O [cytosol] + ATP [cytosol] => D-Methionine [cytosol] + ADP [cytosol] + Phosphate [cytosol] + H+ [cytosol] | several | 7.4.2.j | (SFE31425.1 or SFD52373.1) and (SFD52296.1 or SFE31492.1 or SFE22696.1 or SFE31469.1) | -
NADH dehydrogenase (ubiquinone-8 & 3.5 protons) | NADH [cytosol] + 4.5 H+ [cytosol] + Ubiquinone-8 [cytosol] <=> NAD [cytosol] + 3.5 H+ [extracellular space] + Ubiquinol-8 [cytosol] | several | 1.6.5.3 | SFD37231.1 and SFD37401.1 and SFD37200.1 and SFD37319.1 and SFD37254.1 and SFD37284.1 and SFD37211.1 and SFD37354.1 and SFD37366.1 and SFD37422.1 and SFD37336.1 and SFD37270.1 and SFD37387.1 and SFD37306.1 | -
allantoin transport in via proton symport | Allantoin [extracellular space] + H+ [extracellular space] <=> H+ [cytosol] + Allantoin [cytosol] | several | - | SFD34288.1 or SFD32496.1 | -
D-alanine transport via proton symport | D-Alanine [extracellular space] + H+ [extracellular space] <=> H+ [cytosol] + D-Alanine [cytosol] | several | 2.A.3.1.- | SFE26828.1 or SFE26828.1 | -
cytosine transport in via proton symport | Cytosine [extracellular space] + H+ [extracellular space] <=> H+ [cytosol] + Cytosine [cytosol] | several | - | SFD34288.1 or SFD32496.1 | -
ATP phosphohydrolase (polar-amino-acid-importing) | L-Aspartate [extracellular space] + H2O [cytosol] + ATP [cytosol] => ADP [cytosol] + Phosphate [cytosol] + L-Aspartate [cytosol] + H+ [cytosol] | several | 3.6.3.21 | SFD43621.1 or SFD43595.1 or SFD79715.1 or SFD43612.1 or SFE04541.1 or SFD99869.1 or SFD82048.1 or SFD93833.1 or SFD43569.1 or SFD43580.1 | -
K(+)-importing ATPase | H2O [cytosol] + ATP [cytosol] + K+ [extracellular space] => ADP [cytosol] + Phosphate [cytosol] + H+ [cytosol] + K+ [cytosol] | several | 3.6.3.10, 3.6.3.12, 7.2.2.d | SFE27923.1 or SFE27935.1 or SFE27964.1 | -
Thiamine transporter | Thiamin [extracellular space] + H+ [extracellular space] <=> Thiamin [cytosol] + H+ [cytosol] | several | - | SFD34288.1 or SFD32496.1 | -
iron (II) transport via diffusion (extracellular to periplasm) | Fe2+ [cytosol] <=> Fe2+ [extracellular space] | several | - | SFD35336.1 | -
Maltose-ABC transport | H2O [cytosol] + ATP [cytosol] + Maltose [extracellular space] => ADP [cytosol] + Phosphate [cytosol] + H+ [cytosol] + Maltose [cytosol] | several | 3.6.3.18, 3.6.3.19, 3.A.1.1.- | SFE02857.1 or SFD81903.1 or SFE02885.1 or SFD98599.1 | -
L-lactate reversible transport via proton symport | L-Lactate [extracellular space] + H+ [extracellular space] <=> H+ [cytosol] + L-Lactate [cytosol] | several | - | SFE07058.1 or SFE09047.1 | -
ATP phosphohydrolase (polar-amino-acid-importing) | L-Glutamate [extracellular space] + H2O [cytosol] + ATP [cytosol] => ADP [cytosol] + Phosphate [cytosol] + L-Glutamate [cytosol] + H+ [cytosol] | several | 3.6.3.21 | SFD43621.1 or SFD43595.1 or SFD79715.1 or SFD43612.1 or SFE04541.1 or SFD99869.1 or SFD82048.1 or SFD93833.1 or SFD43569.1 or SFD43580.1 | -
Isethionate transport via ABC system | Isethionate [extracellular space] + H2O [cytosol] + ATP [cytosol] => Isethionate [cytosol] + ADP [cytosol] + Phosphate [cytosol] + H+ [cytosol] | several | - | SFD66221.1 or SFD66125.1 or SFD66190.1 | -
butanesulfonate transport via ABC system | butanesulfonate [extracellular space] + H2O [cytosol] + ATP [cytosol] => ADP [cytosol] + Phosphate [cytosol] + H+ [cytosol] + butanesulfonate [cytosol] | several | - | SFD66221.1 or SFD66125.1 or SFD66190.1 | -
Glycine betaine transport via ABC system | BET [extracellular space] + H2O [cytosol] + ATP [cytosol] => BET [cytosol] + ADP [cytosol] + Phosphate [cytosol] + H+ [cytosol] | several | 3.A.1.12.- | SFD99800.1 or SFD99816.1 or SFD99832.1 | -
Glycine betaine transport via proton symport, reversible | H+ [extracellular space] + BET [extracellular space] <=> H+ [cytosol] + BET [cytosol] | several | 2.A.1.6.- | SFD33693.1 or SFE17374.1 | -
Inorganic phosphate transporter | Phosphate [cytosol] + H+ [cytosol] => Phosphate [extracellular space] + H+ [extracellular space] | several | 2.A.20.-.- | SFE03815.1 | -
ZN2t4 | Zn2+ [cytosol] + H+ [extracellular space] + K+ [extracellular space] <=> Zn2+ [extracellular space] + H+ [cytosol] + K+ [cytosol] | several | - | SFD62840.1 | -
sulfate-transporting ATPase | Sulfate [extracellular space] + H2O [cytosol] + ATP [cytosol] => ADP [cytosol] + Phosphate [cytosol] + Sulfate [cytosol] + H+ [cytosol] | several | 3.6.3.25 | SFD52024.1 and SFD52010.1 and SFD51992.1 and (SFD66096.1 or SFD52041.1) | -
sulfate transport in via proton symport | Sulfate [extracellular space] + H+ [extracellular space] <=> Sulfate [cytosol] + H+ [cytosol] | several | 2.A.53.-.- | SFD77311.1 | -
D-glucarate transport via proton symport, reversible | D-Glucarate [extracellular space] + H+ [extracellular space] <=> H+ [cytosol] + D-Glucarate [cytosol] | several | 2.A.3.1.- | SFD64804.1 | -
manganese transport in via proton symport | Mn2+ [extracellular space] + H+ [extracellular space] => Mn2+ [cytosol] + H+ [cytosol] | several | 2.A.55.-.- | SFE23053.1 | -
cobalt (Co+2) transport via diffusion (extracellular to periplasm) | Co2+ [cytosol] <=> Co2+ [extracellular space] | several | - | SFD88949.1 or SFD69583.1 | -
L-methionine S-oxide transport via ABC system | L-Methionine S-oxide [extracellular space] + H2O [cytosol] + ATP [cytosol] => ADP [cytosol] + Phosphate [cytosol] + H+ [cytosol] + L-Methionine S-oxide [cytosol] | several | - | (SFE31425.1 or SFD52373.1) and (SFD52296.1 or SFE31492.1 or SFE22696.1 or SFE31469.1) | -
chloride (Cl-1) transport via diffusion (extracellular to periplasm) | Cl- [cytosol] <=> Cl- [extracellular space] | several | - | SFE07449.1 or SFE07449.1 | -
Mercury (Hg+2) ABC transporter (periplasm) | Hg2+ [cytosol] + H2O [cytosol] + ATP [cytosol] => Hg2+ [extracellular space] + ADP [cytosol] + Phosphate [cytosol] + H+ [cytosol] | several | - | SFD74791.1 or SFD95688.1 or SFE10178.1 or SFD62561.1 or SFD62740.1 | -
nitrate-transporting ATPase | Nitrate [extracellular space] + H2O [cytosol] + ATP [cytosol] => ADP [cytosol] + Phosphate [cytosol] + H+ [cytosol] + Nitrate [cytosol] | several | 3.6.3.26, 7.3.2.e | SFD57250.1 | -
Nitrate reductase (Ubiquinol-8) (periplasm) | 2 H+ [cytosol] + Nitrate [cytosol] + Ubiquinol-8 [cytosol] => H2O [cytosol] + 2 H+ [extracellular space] + Nitrite [cytosol] + Ubiquinone-8 [cytosol] | several | 1.7.99.4 | SFE12332.1 or (SFD79800.1 and SFD79790.1 and SFD79818.1 and SFD79773.1) | -
nitrate transport in via proton symport | H+ [extracellular space] + Nitrate [extracellular space] <=> H+ [cytosol] + Nitrate [cytosol] | several | - | SFD79756.1 or SFD79748.1 | -
D-malate transport in via proton symport | D-Malate [extracellular space] + H+ [extracellular space] <=> H+ [cytosol] + D-Malate [cytosol] | several | - | SFE08622.1 | -
Fe(III)dicitrate-ABC transport | Fe(III)dicitrate [extracellular space] + H2O [cytosol] + ATP [cytosol] => Fe(III)dicitrate [cytosol] + ADP [cytosol] + Phosphate [cytosol] + H+ [cytosol] | several | 3.6.3.34, 7.2.2.r | SFD97163.1 or SFD98864.1 | -
phosphate transport in/out via three Na+ symporter | 3 Na+ [extracellular space] + Phosphate [extracellular space] <=> 3 Na+ [cytosol] + Phosphate [cytosol] | several | 2.A.58.-.- | SFE02779.1 | -
cytochrome oxidase bd (menaquinol-8: 2 protons) (periplasm) | 0.5 O2 [cytosol] + 2 H+ [cytosol] + Menaquinol 8 [cytosol] => H2O [cytosol] + 2 H+ [extracellular space] + Menaquinone 8 [cytosol] | several | - | SFD48201.1 or SFD57809.1 or SFD57843.1 or SFD48183.1 or SFD58127.1 or SFD57858.1 or SFD57828.1 | -
monosaccharide-transporting ATPase | D-Ribose [extracellular space] + H2O [cytosol] + ATP [cytosol] => ADP [cytosol] + Phosphate [cytosol] + H+ [cytosol] + D-Ribose [cytosol] | several | 3.6.3.17 | SFD82430.1 or SFD82406.1 or SFD82364.1 or SFD82419.1 | -
sulfoacetate transport via ABC system | Sulfoacetate [extracellular space] + H2O [cytosol] + ATP [cytosol] => ADP [cytosol] + Phosphate [cytosol] + H+ [cytosol] + Sulfoacetate [cytosol] | several | - | SFD66221.1 or SFD66125.1 or SFD66190.1 | -
cytochrome-c oxidase (H+/e- = 2) | 0.5 O2 [cytosol] + 6 H+ [cytosol] + 2 Cytochrome c2+ [cytosol] => H2O [cytosol] + 4 H+ [extracellular space] + 2 Cytochrome c3+ [cytosol] | several | 1.9.3.1 | SFD46071.1 and (SFD92866.1 or SFD46058.1) and SFD46137.1 | -
thiosulfate transport via ABC system | H2S2O3 [extracellular space] + H2O [cytosol] + ATP [cytosol] => ADP [cytosol] + Phosphate [cytosol] + H+ [cytosol] + H2S2O3 [cytosol] | several | 3.6.3.25, 7.3.2.d | SFD66096.1 or SFD52041.1 or SFD51992.1 | -
nonpolar-amino-acid-transporting ATPase | L-Isoleucine [extracellular space] + H2O [cytosol] + ATP [cytosol] => ADP [cytosol] + Phosphate [cytosol] + H+ [cytosol] + L-Isoleucine [cytosol] | several | 3.6.3.22 | SFD65691.1 or SFE13074.1 or SFE03700.1 or SFE03758.1 or SFE03725.1 or SFD99337.1 or SFE03741.1 | -
potassium transport out via proton antiport | H+ [extracellular space] + K+ [cytosol] <=> H+ [cytosol] + K+ [extracellular space] | several | 2.A.37.-.- | SFD45895.1 | -
Vitamin ABC transport | Vitamin B12 [extracellular space] + H2O [cytosol] + ATP [cytosol] => Vitamin B12 [cytosol] + ADP [cytosol] + Phosphate [cytosol] + H+ [cytosol] | several | - | SFD97133.1 or SFD98878.1 | -
methanesulfonate transport via ABC system | methanesulfonate [extracellular space] + H2O [cytosol] + ATP [cytosol] => ADP [cytosol] + Phosphate [cytosol] + H+ [cytosol] + methanesulfonate [cytosol] | several | - | SFD66221.1 or SFD66125.1 or SFD66190.1 | -
Uracil permease | Uracil [extracellular space] + H+ [extracellular space] <=> H+ [cytosol] + Uracil [cytosol] | several | 2.A.40.-.- | SFD34288.1 or SFD32496.1 or SFD73500.1 | -
ATP phosphohydrolase (polar-amino-acid-importing) | L-Glutamine [extracellular space] + H2O [cytosol] + ATP [cytosol] => ADP [cytosol] + Phosphate [cytosol] + L-Glutamine [cytosol] + H+ [cytosol] | several | 3.6.3.21, 7.4.2.1 | SFD70126.1 or SFD73677.1 or SFD94056.1 or SFD94072.1 | -
nonpolar-amino-acid-transporting ATPase | L-Valine [extracellular space] + H2O [cytosol] + ATP [cytosol] => ADP [cytosol] + Phosphate [cytosol] + H+ [cytosol] + L-Valine [cytosol] | several | 3.6.3.22 | SFD65691.1 or SFE13074.1 or SFE03700.1 or SFE03758.1 or SFE03725.1 or SFD99337.1 or SFE03741.1 | -
Potassium uptake | K+ [extracellular space] <=> K+ [cytosol] | several | 1.A.1.-.- | SFE24105.1 or SFE13370.1 or SFD89470.1 | -
thymine transport in/out via proton symport | Thymine [extracellular space] + H+ [extracellular space] <=> H+ [cytosol] + Thymine [cytosol] | several | - | SFD73500.1 | -
L-lysine transport out via proton antiport reversible | L-Lysine [cytosol] + H+ [extracellular space] <=> L-Lysine [extracellular space] + H+ [cytosol] | several | - | SFE15031.1 or SFE17515.1 or SFE14934.1 | -
Reduced glutathione via ABC system (periplasm) | GSH [extracellular space] + H2O [cytosol] + ATP [cytosol] => ADP [cytosol] + Phosphate [cytosol] + GSH [cytosol] + H+ [cytosol] | several | 7.4.2.i | SFE23280.1 or SFE23297.1 or SFE23329.1 or SFE23312.1 | -
TRANS-RXNAVI-26732 | Glycerol [extracellular space] + H2O [cytosol] + ATP [cytosol] => ADP [cytosol] + Phosphate [cytosol] + H+ [cytosol] + Glycerol [cytosol] | several | - | SFD78882.1 or SFD78830.1 or SFD78842.1 or SFD78917.1 or SFD78862.1 | -
Adenosylcobalamin transport via ABC system (periplasm) | Calomide [extracellular space] + H2O [cytosol] + ATP [cytosol] => ADP [cytosol] + Phosphate [cytosol] + H+ [cytosol] + Calomide [cytosol] | several | 3.6.3.33 | SFD98878.1 or SFD97133.1 | -
H2Ot5 | H2O [cytosol] => H2O [extracellular space] | several | - | - | -
ATP phosphohydrolase (ferric-ion-transporting) | H2O [cytosol] + ATP [cytosol] + fe3 [extracellular space] => ADP [cytosol] + Phosphate [cytosol] + H+ [cytosol] + fe3 [cytosol] | several | 3.6.3.30, 7.2.2.e | - | -
O2 transport via diffusion | O2 [extracellular space] <=> O2 [cytosol] | several | - | - | -
CO2 transporter via diffusion | CO2 [extracellular space] <=> CO2 [cytosol] | several | - | - | -
calcium transport in/out via proton antiporter | Ca2+ [extracellular space] + H+ [cytosol] => Ca2+ [cytosol] + H+ [extracellular space] | several | 2.A.19.-.- | - | -
Biotin ABC transporter | H2O [cytosol] + ATP [cytosol] + BIOT [extracellular space] => ADP [cytosol] + Phosphate [cytosol] + H+ [cytosol] + BIOT [cytosol] | several | - | - | -
1,2 diacylglycerol transport via flipping (periplasm to cytoplasm, n-C18:0) | 1,2-Diacyl-sn-glycerol dioctadecanoyl [extracellular space] => 1,2-Diacyl-sn-glycerol dioctadecanoyl [cytosol] | several | - | - | -
Copper transport via ABC system | Cu2+ [extracellular space] + H2O [cytosol] + ATP [cytosol] => Cu2+ [cytosol] + ADP [cytosol] + Phosphate [cytosol] + H+ [cytosol] | several | - | SFD74791.1 or SFD95688.1 or SFD99215.1 or SFE10178.1 or SFD62561.1 or SFD62740.1 | -
Copper-transporting ATPase | H2O [cytosol] + ATP [cytosol] + Cu2+ [cytosol] => ADP [cytosol] + Phosphate [cytosol] + Cu2+ [extracellular space] + H+ [cytosol] | several | 3.6.3.-, 3.6.3.4, 3.A.3.-.- | SFD74791.1 or SFD95688.1 or SFD99215.1 or SFE10178.1 or SFD62561.1 or SFD62740.1 | -
L-proline transport via diffusion (extracellular to periplasm) | L-Proline [cytosol] <=> L-Proline [extracellular space] | several | - | SFD33693.1 | -
nonpolar-amino-acid-transporting ATPase | H2O [cytosol] + ATP [cytosol] + L-Proline [extracellular space] => ADP [cytosol] + Phosphate [cytosol] + H+ [cytosol] + L-Proline [cytosol] | several | 3.6.3.22 | SFD99800.1 or SFD99816.1 or SFD99832.1 | -
L-proline transport in via proton symport | H+ [extracellular space] + L-Proline [extracellular space] <=> H+ [cytosol] + L-Proline [cytosol] | several | - | SFD33693.1 | -
magnesium transport in/out via permease (no H+) | Mg [cytosol] <=> Mg [extracellular space] | several | 1.A.35.-.- | SFD88949.1 or SFD69583.1 | -
Mg2+-importing ATPase | H2O [cytosol] + ATP [cytosol] + Mg [extracellular space] => ADP [cytosol] + Phosphate [cytosol] + H+ [cytosol] + Mg [cytosol] | several | 3.6.3.2, 7.2.2.m | - | -
cytochrome-aa oxidase (2 protons translocated) | cytochrome-aa-red [cytosol] + 0.5 O2 [cytosol] + 4 H+ [cytosol] => cytochrome-aa-ox [cytosol] + H2O [cytosol] + 2 H+ [extracellular space] | several | - | - | -
cytochrome-aa reductase (menaquinol: 2 protons) | Menaquinol 8 [cytosol] + cytochrome-aa-ox [cytosol] => 2 H+ [extracellular space] + Menaquinone 8 [cytosol] + cytochrome-aa-red [cytosol] | several | - | - | -